Terpenoid backbone biosynthesis in Prevotella nigrescens ATCC 33563
Subsystem of AGORA 1.03 Prevotella nigrescens ATCC 33563, a genome-scale metabolic model of Prevotella nigrescens ATCC 33563. It holds 15 reactions and 10 genes.

- Glyceraldehyde 3-phosphate + H+ + pyruvate → CO2 + 1-deoxy-D-xylulose 5-phosphate in the cytosol. 1-deoxy-D-xylulose 5-phosphate synthase (EC 2.2.1.7), encoded by 997352.4.peg.1469.
- 1-deoxy-D-xylulose 5-phosphate + H+ + NADPH ⇌ 2-C-methyl-D-erythritol 4-phosphate + NADP+ in the cytosol. 1-deoxy-D-xylulose reductoisomerase, reversible, encoded by g.28899.CDS.1064.
- 2-C-methyl-D-erythritol 4-phosphate + CTP + H+ → 4-(cytidine 5-diphospho)-2-C-methyl-D-erythritol + Diphosphate in the cytosol. 2-C-methyl-D-erythritol 4-phosphate cytidylyltransferase (EC 2.7.7.60), encoded by g.28899.CDS.1205 or g.28899.CDS.1730.
- 4-(cytidine 5-diphospho)-2-C-methyl-D-erythritol + ATP → 2-phospho-4-(cytidine 5-diphospho)-2-C-methyl-D-erythritol + ADP + H+ in the cytosol. 4-(cytidine 5-diphospho)-2-C-methyl-D-erythritol kinase (EC 2.7.1.148), encoded by g.28899.CDS.2160.
- 2-phospho-4-(cytidine 5-diphospho)-2-C-methyl-D-erythritol → 2-C-methyl-D-erythritol 2,4-cyclodiphosphate + CMP in the cytosol. 2-C-methyl-D-erythritol 2,4-cyclodiphosphate synthase (EC 4.6.1.12), encoded by g.28899.CDS.1496.
- 2-C-methyl-D-erythritol 2,4-cyclodiphosphate + NADH → 1-hydroxy-2-methyl-2-(E)-butenyl 4-diphosphate + H2O + NAD+ in the cytosol. 2C-methyl-D-erythritol 2,4 cyclodiphosphate dehydratase, encoded by g.28899.CDS.1977.
- 1-hydroxy-2-methyl-2-(E)-butenyl 4-diphosphate + H+ + NADH → Dimethylallyl diphosphate + H2O + NAD+ in the cytosol. 1-hydroxy-2-methyl-2-(E)-butenyl 4-diphosphate reductase (dmpp) (EC 1.17.1.2), encoded by g.28899.CDS.593.
- 1-hydroxy-2-methyl-2-(E)-butenyl 4-diphosphate + H+ + NADPH ⇌ Dimethylallyl diphosphate + H2O + NADP+ in the cytosol. 4-hydroxy-3-methylbut-2-enyl diphosphate reductase (NADP), reversible, encoded by g.28899.CDS.593.
- 1-hydroxy-2-methyl-2-(E)-butenyl 4-diphosphate + H+ + NADH → H2O + Isopentenyl diphosphate + NAD+ in the cytosol. 1-hydroxy-2-methyl-2-(E)-butenyl 4-diphosphate reductase (ipdp) (EC 1.17.1.2), encoded by g.28899.CDS.593.
- 2-trans,6-trans,10-trans-geranylgeranyl diphosphate(3-) + Isopentenyl diphosphate → all-trans-Pentaprenyl diphosphate + Diphosphate in the cytosol. geranylgeranyltranstransferase (EC 2.5.1.81), encoded by g.28899.CDS.27 or g.28899.CDS.1297.
- Isopentenyl diphosphate + all-trans-Pentaprenyl diphosphate → all-trans-Hexaprenyl diphosphate + Diphosphate in the cytosol. trans-pentaprenyltranstransferase (EC 2.5.1.-), encoded by g.28899.CDS.27 or g.28899.CDS.1297.
- all-trans-Hexaprenyl diphosphate + Isopentenyl diphosphate → all-trans-Heptaprenyl diphosphate + Diphosphate in the cytosol. trans-hexaprenyltranstransferase (EC 2.5.1.-), encoded by g.28899.CDS.1297 or g.28899.CDS.27.
- all-trans-Heptaprenyl diphosphate + Isopentenyl diphosphate → all-trans-Octaprenyl diphosphate + Diphosphate in the cytosol. all-trans-Heptaprenyltransferase, encoded by g.28899.CDS.27 or g.28899.CDS.1297.
- Farnesyl diphosphate + 4 Isopentenyl diphosphate → all-trans-Heptaprenyl diphosphate + 4 Diphosphate in the cytosol. prenyl transferase, no gene assigned.
- 1-hydroxy-2-methyl-2-(E)-butenyl 4-diphosphate + H+ + NADPH → H2O + Isopentenyl diphosphate + NADP+ in the cytosol. isopentenyl-diphosphateNAD(P)+ oxidoreductase, encoded by g.28899.CDS.593.

Genes: g.28899.CDS.2160, g.28899.CDS.593, g.28899.CDS.1064, 997352.4.peg.1469, g.28899.CDS.27, g.28899.CDS.1297, g.28899.CDS.1977, g.28899.CDS.1496, g.28899.CDS.1205, g.28899.CDS.1730